Recon4_OVCA (SysBioChalmers/EnzymeConstrained_humanModels): beta-Alanine metabolism
Organism: Homo sapiens
10 reactions and 15 genes.

1. HMR_4174, EC 4.1.1.11, 4.1.1.15
   aspartate → beta-alanine + CO2  (cytosol)
   Genes: GAD1

2. HMR_4425, EC 6.3.2.11
   ATP + beta-alanine + histidine → AMP + carnosine + PPi  (cytosol)
   Genes: CARNS1

3. HMR_4427, EC 3.4.13.3, 3.4.13.20
   carnosine + H2O → beta-alanine + histidine  (cytosol)
   Genes: CNDP2 or CNDP1

4. HMR_4330, EC 2.6.1.55, 2.6.1.19
   3-oxopropanoate + glutamate ⇌ AKG + beta-alanine  (mitochondria)
   Genes: ABAT

5. HMR_4688, EC 1.2.1.3, 1.2.1.19
   4-aminobutanal + H2O + NAD+ → 4-aminobutyrate + H+ + NADH  (mitochondria)
   Genes: ALDH3A2 or ALDH2 or ALDH1B1 or ALDH9A1 or ALDH7A1

6. HMR_4689
   4-aminobutanal + H2O + NAD+ → 4-aminobutyrate + H+ + NADH  (cytosol)
   Genes: ALDH9A1

7. HMR_4735, EC 4.2.1.17
   acrylyl-CoA + H2O ⇌ 3-hydroxypropionyl-CoA  (mitochondria)
   Genes: HADHA or ECHS1

8. HMR_7992, EC 1.4.3.6, 1.4.3.21, 1.4.3.22
   1,3-diaminopropane + H2O + O2 → 3-amino-propanal + H2O2 + NH3  (cytosol)
   Genes: AOC1 or AOC3 or AOC2

9. Aldehyde Dehydrogenase (NAD+) (HMR_4079), EC 1.2.1.3
   3-amino-propanal + H2O + NADP+ → beta-alanine + H+ + NADPH  (cytosol)
   Genes: ALDH3A2 or ALDH2 or ALDH1B1 or ALDH9A1 or ALDH7A1

10. HMR_7993, EC 1.2.1.3
   3-amino-propanal + H2O + NAD+ → beta-alanine + H+ + NADH  (cytosol)
   Genes: ALDH3A2 or ALDH2 or ALDH1B1 or ALDH9A1 or ALDH7A1

Genes: ALDH3A2, ALDH2, ALDH1B1, ALDH9A1, ALDH7A1, GAD1, ABAT, CARNS1, CNDP2, CNDP1, HADHA, ECHS1, AOC1, AOC3, AOC2